filtered-Reactions.tbl (DriesClose/Validation-PaRMMoSaHN): L-isoleucine biosynthesis V
Organism: an organism or community that the file does not name
3 reactions and 1 gene.

- 2-Oxoglutarate + L-Leucine <-> L-Glutamate + 4MOP in the cytosol. L-Leucine:2-oxoglutarate aminotransferase (EC 2.6.1.42), encoded by EGBHEG_18735.
- 2-Oxoglutarate + L-Valine <-> L-Glutamate + 3-Methyl-2-oxobutanoate in the cytosol. L-Valine:2-oxoglutarate aminotransferase (EC 2.6.1.42), encoded by EGBHEG_18735.
- 2-Oxoglutarate + L-Isoleucine <-> L-Glutamate + 3MOP in the cytosol. L-Isoleucine:2-oxoglutarate aminotransferase (EC 2.6.1.42), encoded by EGBHEG_18735.